Roseibacterium-elongatum (paromita98/RECONSTRUCTION-OF-GENOME-SCALE-METABOLIC-MODEL): ppGpp biosynthesis
Organism: Roseicyclus elongatus
16 reactions and 3 genes.

- ATP + 2'-Deoxy-5-hydroxymethylcytidine-5'-diphosphate <=> ADP + 2'-Deoxy-5-hydroxymethylcytidine-5'-triphosphate in the cytosol. ATP:2'-deoxy-5-hydroxymethylcytidine-5'-diphosphate phosphotransferase (EC 2.7.4.6), encoded by NZ_CP004372_1_3064454_3064035.
- ATP + UDP <=> ADP + UTP in the cytosol. ATP:UDP phosphotransferase (EC 2.7.4.6), encoded by NZ_CP004372_1_3064454_3064035.
- ATP + GDP <=> ADP + GTP in the cytosol. ATP:GDP phosphotransferase (EC 2.7.4.6), encoded by NZ_CP004372_1_3064454_3064035.
- ATP + NDP <=> ADP + NTP in the cytosol. ATP:nucleoside-diphosphate phosphotransferase (EC 2.7.4.6), encoded by NZ_CP004372_1_3064454_3064035.
- ATP + GTP => 2 H+ + AMP + Guanosine 5'-triphosphate,3'-diphosphate in the cytosol. ATP:GTP 3'-diphosphotransferase (EC 2.7.6.5), encoded by NZ_CP004372_1_1473792_1475705.
- H2O + Guanosine 5'-triphosphate,3'-diphosphate => Phosphate + H+ + Guanosine 3',5'-bis(diphosphate) in the cytosol. Guanosine 3'-diphosphate 5'-triphosphate 5'-phosphohydrolase (EC 3.6.1.11), no gene assigned.
- H2O + Guanosine 3',5'-bis(diphosphate) => PPi + GDP in the cytosol. guanosine-3',5'-bis(diphosphate) 3'-diphosphohydrolase (EC 3.1.7.2), encoded by NZ_CP004372_1_1473804_1475843.
- ATP + CDP <=> ADP + CTP in the cytosol. ATP:CDP phosphotransferase (EC 2.7.4.6), encoded by NZ_CP004372_1_3064454_3064035.
- ATP + IDP <=> ADP + ITP in the cytosol. ATP:IDP phosphotransferase (EC 2.7.4.6), encoded by NZ_CP004372_1_3064454_3064035.
- ATP + dADP <=> ADP + dATP in the cytosol. ATP:dADP phosphotransferase (EC 2.7.4.6), encoded by NZ_CP004372_1_3064454_3064035.
- ATP + dGDP <=> ADP + dGTP in the cytosol. ATP:dGDP phosphotransferase (EC 2.7.4.6), encoded by NZ_CP004372_1_3064454_3064035.
- ATP + dTDP <=> ADP + TTP in the cytosol. ATP:dTDP phosphotransferase (EC 2.7.4.6), encoded by NZ_CP004372_1_3064454_3064035.
- ATP + dCDP <=> ADP + dCTP in the cytosol. ATP:dCDP phosphotransferase (EC 2.7.4.6), encoded by NZ_CP004372_1_3064454_3064035.
- ATP + dUDP <=> ADP + dUTP in the cytosol. ATP:dUDP phosphotransferase (EC 2.7.4.6), encoded by NZ_CP004372_1_3064454_3064035.
- ATP + dIDP <=> ADP + dITP in the cytosol. ATP:dIDP phosphotransferase (EC 2.7.4.6), encoded by NZ_CP004372_1_3064454_3064035.
- ATP + GDP => 2 H+ + AMP + Guanosine 3',5'-bis(diphosphate) in the cytosol. GDP diphosphokinase (EC 2.7.6.5), encoded by NZ_CP004372_1_1473792_1475705.